One subsystem of ec042 (PaulineGHG/aucomana), a genome-scale metabolic model of an organism or community that the file does not name: 3 reactions and 5 genes.

1. Nicotinate-nucleotide--dimethylbenzimidazole phosphoribosyltransferase
   β-nicotinate D-ribonucleotide + 5-hydroxybenzimidazole => nicotinate + H+ + 5-hydroxybenzimidazole ribotide phosphate  (cytosol)
   Genes: (EC042_2229) or (EC042_1191) or (EC042_1190)

2. cobalamin synthase
   adenosylcobinamide-GDP + 5-hydroxybenzimidazole ribotide phosphate => Coα-[α-(5-hydroxybenzimidazolyl)]-Coβ-adenosylcobamide 5'-phosphate + GMP + H+  (cytosol)
   Genes: EC042_2230

3. alpha-ribazole phosphatase
   Coα-[α-(5-hydroxybenzimidazolyl)]-Coβ-adenosylcobamide 5'-phosphate + H2O => phosphate + Coα-[α-(5-hydroxybenzimidazolyl)]-Coβ-adenosylcobamide  (cytosol)
   Genes: EC042_0673

Subsystem: 5-hydroxybenzimidazolyl adenosylcobamide biosynthesis from adenosylcobinamide-GDP